Glycerophospholipid metabolism in Geotalea uraniireducens Rf4
Subsystem of KBase model GCF_000016745.1, a genome-scale metabolic model of Geotalea uraniireducens Rf4. It holds 58 reactions and 13 genes.
The model file names no subsystems; reactions are grouped by the subsystem or pathway that their identifiers have in BiGG, VMH, KEGG or MetaCyc, so a group may be only a fragment of its pathway.

reaction | equation | compartment | EC | gene rule | PMID
rxn08296_c0: diacylglycerol kinase (n-C14:1) | ATP + 1,2-Diacyl-sn-glycerol ditetradec-7-enoyl <-> ADP + 1,2-ditetradec-7-enoyl-sn-glycerol 3-phosphate | cytosol | 2.7.1.107 | GURA_RS09040 | -
rxn08308_c0: CDP-diacylglycerol synthetase (n-C14:1) | CTP + 1,2-ditetradec-7-enoyl-sn-glycerol 3-phosphate <-> PPi + H+ + CDP-1,2-ditetradec-7-enoylglycerol | cytosol | 2.7.7.41 | GURA_RS18985 | -
rxn09110_c0: Phosphatidylglycerol synthase (n-C14:1) | Glycerol-3-phosphate + CDP-1,2-ditetradec-7-enoylglycerol <-> CMP + Phosphatidylglycerophosphate ditetradec-7-enoyl | cytosol | 2.7.8.5 | GURA_RS12655 | -
rxn09103_c0: phosphatidylglycerol phosphate phosphatase (n-C14:1) | H2O + Phosphatidylglycerophosphate ditetradec-7-enoyl -> Phosphate + H+ + Phosphatidylglycerol ditetradec-7-enoyl | cytosol | 3.1.3.27 | GURA_RS01085 or GURA_RS04905 | -
rxn09207_c0: Phosphatidylserine syntase (n-C14:1) | L-Serine + CDP-1,2-ditetradec-7-enoylglycerol -> CMP + 2 H+ + phosphatidylserine ditetradec-7-enoyl | cytosol | 2.7.8.8 | GURA_RS18925 | -
rxn09199_c0: Phosphatidylserine decarboxylase (n-C14:1) | 2 H+ + phosphatidylserine ditetradec-7-enoyl <-> CO2 + phosphatidylethanolamine ditetradec-7-enoyl | cytosol | 4.1.1.65 | GURA_RS18930 | -
rxn00612_c0: sn-Glycerol-3-phosphate:NADP+ 2-oxidoreductase | NADP + Glycerol-3-phosphate <-> NADPH + H+ + Glycerone-phosphate | cytosol | 1.1.1.94 | GURA_RS00035 | -
rxn00611_c0: sn-Glycerol-3-phosphate:NAD+ 2-oxidoreductase | NAD + Glycerol-3-phosphate <-> NADH + H+ + Glycerone-phosphate | cytosol | 1.1.1.8, 1.1.1.94 | GURA_RS00035 | -
rxn08551_c0: glycerol-3-phosphate acyltransferase (C18:0) | H+ + Glycerol-3-phosphate + Octadecanoyl-ACP -> ACP + 1-octadecanoyl-sn-glycerol 3-phosphate | cytosol | 2.3.1.15 | GURA_RS19955 and GURA_RS09490 | -
rxn08088_c0: 1-octadecanoyl-sn-glycerol 3-phosphate O-acyltransferase (n-C18:0) | 2 H+ + Octadecanoyl-ACP + 1-octadecanoyl-sn-glycerol 3-phosphate -> ACP + 1,2-dioctadecanoyl-sn-glycerol 3-phosphate | cytosol | 2.3.1.51 | GURA_RS14515 and GURA_RS21855 and GURA_RS22360 | -
rxn08311_c0: CDP-diacylglycerol synthetase (n-C18:0) | CTP + 1,2-dioctadecanoyl-sn-glycerol 3-phosphate <-> PPi + H+ + CDP-1,2-dioctadecanoylglycerol | cytosol | 2.7.7.41 | GURA_RS18985 | -
rxn09210_c0: Phosphatidylserine syntase (n-C18:0) | L-Serine + CDP-1,2-dioctadecanoylglycerol -> CMP + 2 H+ + phosphatidylserine dioctadecanoyl | cytosol | 2.7.8.8 | GURA_RS18925 | -
rxn09202_c0: Phosphatidylserine decarboxylase (n-C18:0) | 2 H+ + phosphatidylserine dioctadecanoyl <-> CO2 + phosphatidylethanolamine dioctadecanoyl | cytosol | 4.1.1.65 | GURA_RS18930 | -
rxn09113_c0: Phosphatidylglycerol synthase (n-C18:0) | Glycerol-3-phosphate + CDP-1,2-dioctadecanoylglycerol <-> CMP + Phosphatidylglycerophosphate dioctadecanoyl | cytosol | 2.7.8.5 | GURA_RS12655 | -
rxn09106_c0: phosphatidylglycerol phosphate phosphatase (n-C18:0) | H2O + Phosphatidylglycerophosphate dioctadecanoyl -> Phosphate + H+ + Phosphatidylglycerol dioctadecanoyl | cytosol | 3.1.3.27 | GURA_RS01085 or GURA_RS04905 | -
rxn08299_c0: diacylglycerol kinase (n-C18:0) | ATP + 1,2-Diacyl-sn-glycerol dioctadecanoyl <-> ADP + 1,2-dioctadecanoyl-sn-glycerol 3-phosphate | cytosol | 2.7.1.107 | GURA_RS09040 | -
rxn08300_c0: diacylglycerol kinase (n-C18:1) | ATP + 1,2-Diacyl-sn-glycerol dioctadec-11-enoyl <-> ADP + 1,2-dioctadec-11-enoyl-sn-glycerol 3-phosphate | cytosol | 2.7.1.107 | GURA_RS09040 | -
rxn08312_c0: CDP-diacylglycerol synthetase (n-C18:1) | CTP + 1,2-dioctadec-11-enoyl-sn-glycerol 3-phosphate <-> PPi + H+ + CDP-1,2-dioctadec-11-enoylglycerol | cytosol | 2.7.7.41 | GURA_RS18985 | -
rxn09114_c0: Phosphatidylglycerol synthase (n-C18:1) | Glycerol-3-phosphate + CDP-1,2-dioctadec-11-enoylglycerol <-> CMP + Phosphatidylglycerophosphate dioctadec-11-enoyl | cytosol | 2.7.8.5 | GURA_RS12655 | -
rxn09107_c0: phosphatidylglycerol phosphate phosphatase (n-C18:1) | H2O + Phosphatidylglycerophosphate dioctadec-11-enoyl -> Phosphate + H+ + Phosphatidylglycerol dioctadec-11-enoyl | cytosol | 3.1.3.27 | GURA_RS01085 or GURA_RS04905 | -
rxn09211_c0: Phosphatidylserine syntase (n-C18:1) | L-Serine + CDP-1,2-dioctadec-11-enoylglycerol -> CMP + 2 H+ + phosphatidylserine dioctadec-11-enoyl | cytosol | 2.7.8.8 | GURA_RS18925 | -
rxn09203_c0: Phosphatidylserine decarboxylase (n-C18:1) | 2 H+ + phosphatidylserine dioctadec-11-enoyl <-> CO2 + phosphatidylethanolamine dioctadec-11-enoyl | cytosol | 4.1.1.65 | GURA_RS18930 | -
rxn08297_c0: diacylglycerol kinase (n-C16:0) | ATP + 1,2-Diacyl-sn-glycerol dihexadecanoyl <-> ADP + 1,2-dihexadecanoyl-sn-glycerol 3-phosphate | cytosol | 2.7.1.107 | GURA_RS09040 | -
rxn08309_c0: CDP-diacylglycerol synthetase (n-C16:0) | CTP + 1,2-dihexadecanoyl-sn-glycerol 3-phosphate <-> PPi + H+ + CDP-1,2-dihexadecanoylglycerol | cytosol | 2.7.7.41 | GURA_RS18985 | -
rxn09111_c0: Phosphatidylglycerol synthase (n-C16:0) | Glycerol-3-phosphate + CDP-1,2-dihexadecanoylglycerol <-> CMP + Phosphatidylglycerophosphate dihexadecanoyl | cytosol | 2.7.8.5 | GURA_RS12655 | -
rxn09104_c0: phosphatidylglycerol phosphate phosphatase (n-C16:0) | H2O + Phosphatidylglycerophosphate dihexadecanoyl -> Phosphate + H+ + Phosphatidylglycerol dihexadecanoyl | cytosol | 3.1.3.27 | GURA_RS01085 or GURA_RS04905 | -
rxn09208_c0: Phosphatidylserine syntase (n-C16:0) | L-Serine + CDP-1,2-dihexadecanoylglycerol -> CMP + 2 H+ + phosphatidylserine dihexadecanoyl | cytosol | 2.7.8.8 | GURA_RS18925 | -
rxn09200_c0: Phosphatidylserine decarboxylase (n-C16:0) | 2 H+ + phosphatidylserine dihexadecanoyl <-> CO2 + phosphatidylethanolamine dihexadecanoyl | cytosol | 4.1.1.65 | GURA_RS18930 | -
rxn08546_c0: glycerol-3-phosphate acyltransferase (C12:0) | Glycerol-3-phosphate + Dodecanoyl-ACP -> ACP + 1-dodecanoyl-sn-glycerol 3-phosphate | cytosol | 2.3.1.15 | GURA_RS19955 and GURA_RS09490 | -
rxn08083_c0: 1-tetradecanoyl-sn-glycerol 3-phosphate O-acyltransferase (n-C12:0) | H+ + Dodecanoyl-ACP + 1-dodecanoyl-sn-glycerol 3-phosphate -> ACP + 1,2-didodecanoyl-sn-glycerol 3-phosphate | cytosol | 2.3.1.51 | GURA_RS14515 and GURA_RS21855 and GURA_RS22360 | -
rxn08306_c0: CDP-diacylglycerol synthetase (n-C12:0) | CTP + 1,2-didodecanoyl-sn-glycerol 3-phosphate <-> PPi + H+ + CDP-1,2-didodecanoylglycerol | cytosol | 2.7.7.41 | GURA_RS18985 | -
rxn09205_c0: Phosphatidylserine syntase (n-C12:0) | L-Serine + CDP-1,2-didodecanoylglycerol -> CMP + 2 H+ + phosphatidylserine didodecanoyl | cytosol | 2.7.8.8 | GURA_RS18925 | -
rxn09197_c0: Phosphatidylserine decarboxylase (n-C12:0) | 2 H+ + phosphatidylserine didodecanoyl <-> CO2 + phosphatidylethanolamine didodecanoyl | cytosol | 4.1.1.65 | GURA_RS18930 | -
rxn09108_c0: Phosphatidylglycerol synthase (n-C12:0) | Glycerol-3-phosphate + CDP-1,2-didodecanoylglycerol <-> CMP + Phosphatidylglycerophosphate didodecanoyl | cytosol | 2.7.8.5 | GURA_RS12655 | -
rxn09101_c0: phosphatidylglycerol phosphate phosphatase (n-C14:0) | H2O + Phosphatidylglycerophosphate didodecanoyl -> Phosphate + H+ + Phosphatidylglycerol didodecanoyl | cytosol | 3.1.3.27 | GURA_RS01085 or GURA_RS04905 | -
rxn08294_c0: diacylglycerol kinase (n-C12:0) | ATP + 1,2-Diacyl-sn-glycerol didodecanoyl <-> ADP + 1,2-didodecanoyl-sn-glycerol 3-phosphate | cytosol | 2.7.1.107 | GURA_RS09040 | -
rxn08547_c0: glycerol-3-phosphate acyltransferase (C14:0) | Glycerol-3-phosphate + Myristoyl-ACP -> ACP + 1-tetradecanoyl-sn-glycerol 3-phosphate | cytosol | 2.3.1.15 | GURA_RS19955 and GURA_RS09490 | -
rxn08084_c0: 1-tetradecanoyl-sn-glycerol 3-phosphate O-acyltransferase (n-C14:0) | H+ + Myristoyl-ACP + 1-tetradecanoyl-sn-glycerol 3-phosphate -> ACP + 1,2-ditetradecanoyl-sn-glycerol 3-phosphate | cytosol | 2.3.1.51 | GURA_RS14515 and GURA_RS21855 and GURA_RS22360 | -
rxn08307_c0: CDP-diacylglycerol synthetase (n-C14:0) | CTP + 1,2-ditetradecanoyl-sn-glycerol 3-phosphate <-> PPi + H+ + CDP-1,2-ditetradecanoylglycerol | cytosol | 2.7.7.41 | GURA_RS18985 | -
rxn09206_c0: Phosphatidylserine syntase (n-C14:0) | L-Serine + CDP-1,2-ditetradecanoylglycerol -> CMP + 2 H+ + phosphatidylserine ditetradecanoyl | cytosol | 2.7.8.8 | GURA_RS18925 | -
rxn09198_c0: Phosphatidylserine decarboxylase (n-C14:0) | 2 H+ + phosphatidylserine ditetradecanoyl <-> CO2 + phosphatidylethanolamine ditetradecanoyl | cytosol | 4.1.1.65 | GURA_RS18930 | -
rxn09109_c0: Phosphatidylglycerol synthase (n-C14:0) | Glycerol-3-phosphate + CDP-1,2-ditetradecanoylglycerol <-> CMP + Phosphatidylglycerophosphate ditetradecanoyl | cytosol | 2.7.8.5 | GURA_RS12655 | -
rxn09102_c0: phosphatidylglycerol phosphate phosphatase (n-C14:0) | H2O + Phosphatidylglycerophosphate ditetradecanoyl -> Phosphate + H+ + Phosphatidylglycerol ditetradecanoyl | cytosol | 3.1.3.27 | GURA_RS01085 or GURA_RS04905 | -
rxn08295_c0: diacylglycerol kinase (n-C14:0) | ATP + 1,2-Diacyl-sn-glycerol ditetradecanoyl <-> ADP + 1,2-ditetradecanoyl-sn-glycerol 3-phosphate | cytosol | 2.7.1.107 | GURA_RS09040 | -
rxn08552_c0: glycerol-3-phosphate acyltransferase (C18:1) | 2 H+ + Glycerol-3-phosphate + Octadecenoyl-ACP -> ACP + 1-octadec-11-enoyl-sn-glycerol 3-phosphate | cytosol | 2.3.1.15 | GURA_RS19955 and GURA_RS09490 | -
rxn08089_c0: 1-octadec-7-enoyl-sn-glycerol 3-phosphate O-acyltransferase (n-C18:1) | H+ + Octadecenoyl-ACP + 1-octadec-11-enoyl-sn-glycerol 3-phosphate -> ACP + 1,2-dioctadec-11-enoyl-sn-glycerol 3-phosphate | cytosol | 2.3.1.51 | GURA_RS14515 and GURA_RS21855 and GURA_RS22360 | -
rxn08548_c0: glycerol-3-phosphate acyltransferase (C14:1) | 2 H+ + Glycerol-3-phosphate + Tetradecenoyl-ACP -> ACP + 1-tetradec-7-enoyl-sn-glycerol 3-phosphate | cytosol | 2.3.1.15 | GURA_RS19955 and GURA_RS09490 | -
rxn08085_c0: 1-tetradec-7-enoyl-sn-glycerol 3-phosphate O-acyltransferase (n-C14:1) | H+ + Tetradecenoyl-ACP + 1-tetradec-7-enoyl-sn-glycerol 3-phosphate -> ACP + 1,2-ditetradec-7-enoyl-sn-glycerol 3-phosphate | cytosol | 2.3.1.51 | GURA_RS14515 and GURA_RS21855 and GURA_RS22360 | -
rxn08550_c0: glycerol-3-phosphate acyltransferase (C16:1) | 2 H+ + Glycerol-3-phosphate + Hexadecenoyl-ACP -> ACP + 1-hexadec-9-enoyl-sn-glycerol 3-phosphate | cytosol | 2.3.1.15 | GURA_RS19955 and GURA_RS09490 | -
rxn08087_c0: 1-hexadec-7-enoyl-sn-glycerol 3-phosphate O-acyltransferase (n-C16:1) | H+ + Hexadecenoyl-ACP + 1-hexadec-9-enoyl-sn-glycerol 3-phosphate -> ACP + 1,2-dihexadec-9-enoyl-sn-glycerol 3-phosphate | cytosol | 2.3.1.51 | GURA_RS14515 and GURA_RS21855 and GURA_RS22360 | -
rxn08310_c0: CDP-diacylglycerol synthetase (n-C16:1) | CTP + 1,2-dihexadec-9-enoyl-sn-glycerol 3-phosphate <-> PPi + H+ + CDP-1,2-dihexadec-9-enoylglycerol | cytosol | 2.7.7.41 | GURA_RS18985 | -
rxn09209_c0: Phosphatidylserine syntase (n-C16:1) | L-Serine + CDP-1,2-dihexadec-9-enoylglycerol -> CMP + 2 H+ + phosphatidylserine dihexadec-9-enoyl | cytosol | 2.7.8.8 | GURA_RS18925 | -
rxn09201_c0: Phosphatidylserine decarboxylase (n-C16:1) | 2 H+ + phosphatidylserine dihexadec-9-enoyl <-> CO2 + phosphatidylethanolamine dihexadec-9enoyl | cytosol | 4.1.1.65 | GURA_RS18930 | -
rxn09112_c0: Phosphatidylglycerol synthase (n-C16:1) | Glycerol-3-phosphate + CDP-1,2-dihexadec-9-enoylglycerol <-> CMP + Phosphatidylglycerophosphate dihexadec-9-enoyl | cytosol | 2.7.8.5 | GURA_RS12655 | -
rxn09105_c0: phosphatidylglycerol phosphate phosphatase (n-C16:1) | H2O + Phosphatidylglycerophosphate dihexadec-9-enoyl -> Phosphate + H+ + Phosphatidylglycerol dihexadec-9-enoyl | cytosol | 3.1.3.27 | GURA_RS01085 or GURA_RS04905 | -
rxn08298_c0: diacylglycerol kinase (n-C16:1) | ATP + 1,2-Diacyl-sn-glycerol dihexadec-9-enoyl <-> ADP + 1,2-dihexadec-9-enoyl-sn-glycerol 3-phosphate | cytosol | 2.7.1.107 | GURA_RS09040 | -
rxn08549_c0: glycerol-3-phosphate acyltransferase (C16:0) | 2 H+ + Glycerol-3-phosphate + Palmitoyl-ACP -> ACP + 1-hexadecanoyl-sn-glycerol 3-phosphate | cytosol | 2.3.1.15 | GURA_RS19955 and GURA_RS09490 | -
rxn08086_c0: 1-hexadecanoyl-sn-glycerol 3-phosphate O-acyltransferase (n-C16:0) | H+ + Palmitoyl-ACP + 1-hexadecanoyl-sn-glycerol 3-phosphate -> ACP + 1,2-dihexadecanoyl-sn-glycerol 3-phosphate | cytosol | 2.3.1.51 | GURA_RS14515 and GURA_RS21855 and GURA_RS22360 | -